Isolated in Homo sapiens (part 2 of 7)
Subsystem of ecModel_batch (SysBioChalmers/EnzymeConstrained_humanModels), a genome-scale metabolic model of Homo sapiens. It holds 1442 reactions and 1059 genes.

reaction | equation | compartment | EC | gene rule | PMID
HMR_9502No1: (No1) | H2O [cytosol] + oxytocin [cytosol] + 0.00028637 prot_P48147 [extracellular] => glycinamide [cytosol] + 2 H+ [cytosol] + oxytocin 1-8 [cytosol] | several | - | PREP | -
arm_HMR_9503: (arm) | ATP + rhodopsin => pmet_HMR_9503 | cytosol | - | GRK7 or GRK1 or ENSG00000281988 | -
HMR_9503No1: (No1) | pmet_HMR_9503 [cytosol] + 0.00023148 prot_Q8WTQ7 [extracellular] => ADP [cytosol] + phosphorhodopsin [cytosol] | several | - | GRK7 | -
HMR_9503No2: (No2) | pmet_HMR_9503 [cytosol] + 0.00023148 prot_Q15835 [extracellular] => ADP [cytosol] + phosphorhodopsin [cytosol] | several | - | GRK1 | -
HMR_9506No1: (No1) | 3-phosphopolynucleotide [cytosol] + H2O [cytosol] + 0.00066138 prot_Q96T60 [extracellular] => Pi [cytosol] + polynucleotide [cytosol] | several | - | PNKP | -
HMR_9507No1: (No1) | 5-phosphopolynucleotide [cytosol] + H2O [cytosol] + 3.4507 prot_O60942 [extracellular] => Pi [cytosol] + polynucleotide [cytosol] | several | - | RNGTT | -
arm_HMR_9513: (arm) | H2O + NG,NG-dimethyl-L-arginine => pmet_HMR_9513 | cytosol | - | DDAH1 or ENSG00000206395 or DDAH2 or ENSG00000225635 or ENSG00000226634 or ENSG00000227317 or ENSG00000228128 or ENSG00000233076 | -
HMR_9513No1: (No1) | pmet_HMR_9513 [cytosol] + 0.0010288 prot_O94760 [extracellular] => citrulline [cytosol] + dimethylamine [cytosol] | several | - | DDAH1 | -
HMR_9513No2: (No2) | pmet_HMR_9513 [cytosol] + 0.0010288 prot_O95865 [extracellular] => citrulline [cytosol] + dimethylamine [cytosol] | several | - | DDAH2 | -
arm_HMR_9514: (arm) | NADPH + O2 + trimethylamine => pmet_HMR_9514 | cytosol | - | FMO3 or FMO1 or FMO4 or FMO2 or FMO5 | -
HMR_9514No1: (No1) | 1.177e-05 prot_P31513 [extracellular] + pmet_HMR_9514 [cytosol] => H2O [cytosol] + NADP+ [cytosol] + trimethylamine-N-oxide [cytosol] | several | - | FMO3 | -
HMR_9514No2: (No2) | 1.177e-05 prot_Q01740 [extracellular] + pmet_HMR_9514 [cytosol] => H2O [cytosol] + NADP+ [cytosol] + trimethylamine-N-oxide [cytosol] | several | - | FMO1 | -
HMR_9514No3: (No3) | 1.177e-05 prot_P31512 [extracellular] + pmet_HMR_9514 [cytosol] => H2O [cytosol] + NADP+ [cytosol] + trimethylamine-N-oxide [cytosol] | several | - | FMO4 | -
HMR_9514No4: (No4) | 1.177e-05 prot_Q99518 [extracellular] + pmet_HMR_9514 [cytosol] => H2O [cytosol] + NADP+ [cytosol] + trimethylamine-N-oxide [cytosol] | several | - | FMO2 | -
HMR_9514No5: (No5) | 1.177e-05 prot_P49326 [extracellular] + pmet_HMR_9514 [cytosol] => H2O [cytosol] + NADP+ [cytosol] + trimethylamine-N-oxide [cytosol] | several | - | FMO5 | -
HMR_9515No1: (No1) | H2O [cytosol] + N-acetyl-O-acetylneuraminate [cytosol] + 2.0032e-05 prot_Q9HAT2 [extracellular] => acetate [cytosol] + N-acetylneuraminate [cytosol] | several | - | SIAE | -
arm_HMR_9522: (arm) | H2O + N-substituted aminoacyl tRNA => pmet_HMR_9522 | cytosol | - | PTRH2 or MRPL58 or PTRH1 | -
HMR_9522No1: (No1) | pmet_HMR_9522 [cytosol] + 0.00021368 prot_Q9Y3E5 [extracellular] => N-substituted amino acid [cytosol] + tRNA [cytosol] | several | - | PTRH2 | -
HMR_9523_REVNo1: (reversible) (No1) | dimethylallyl-PP [cytosol] + tRNA [cytosol] + 0.00027778 prot_Q9H3H1 [extracellular] => PPi [cytosol] + tRNA containing 6-isopentenyladenosine [cytosol] | several | - | TRIT1 | -
HMR_9523No1: (No1) | PPi [cytosol] + tRNA containing 6-isopentenyladenosine [cytosol] + 0.00027778 prot_Q9H3H1 [extracellular] => dimethylallyl-PP [cytosol] + tRNA [cytosol] | several | - | TRIT1 | -
HMR_9522No2: (No2) | pmet_HMR_9522 [cytosol] + 0.00021368 prot_Q14197 [extracellular] => N-substituted amino acid [cytosol] + tRNA [cytosol] | several | - | MRPL58 | -
HMR_9522No3: (No3) | pmet_HMR_9522 [cytosol] + 0.00021368 prot_Q86Y79 [extracellular] => N-substituted amino acid [cytosol] + tRNA [cytosol] | several | - | PTRH1 | -
arm_HMR_9528: (arm) | [beta-adrenergic-receptor] + ATP + H+ => pmet_HMR_9528 | cytosol | - | GRK3 or GRK2 | -
HMR_9528No1: (No1) | pmet_HMR_9528 [cytosol] + 0.095785 prot_P35626 [extracellular] => ADP [cytosol] + phospho-[beta adrenergic receptor] [cytosol] | several | - | GRK3 | -
HMR_9528No2: (No2) | pmet_HMR_9528 [cytosol] + 0.095785 prot_P25098 [extracellular] => ADP [cytosol] + phospho-[beta adrenergic receptor] [cytosol] | several | - | GRK2 | -
arm_HMR_9529: (arm) | H2O + N-acetylmuramoyl-ala => pmet_HMR_9529 | cytosol | - | PGLYRP1 or PGLYRP3 or PGLYRP2 or PGLYRP4 | -
HMR_9529No1: (No1) | pmet_HMR_9529 [cytosol] + 2.6838e-06 prot_O75594 [extracellular] => alanine [cytosol] + N-acetylmuramate [cytosol] | several | - | PGLYRP1 | -
HMR_9529No2: (No2) | pmet_HMR_9529 [cytosol] + 2.6838e-06 prot_Q96LB9 [extracellular] => alanine [cytosol] + N-acetylmuramate [cytosol] | several | - | PGLYRP3 | -
HMR_9529No3: (No3) | pmet_HMR_9529 [cytosol] + 2.6838e-06 prot_Q96PD5 [extracellular] => alanine [cytosol] + N-acetylmuramate [cytosol] | several | - | PGLYRP2 | -
HMR_9529No4: (No4) | pmet_HMR_9529 [cytosol] + 2.6838e-06 prot_Q96LB8 [extracellular] => alanine [cytosol] + N-acetylmuramate [cytosol] | several | - | PGLYRP4 | -
HMR_9530No1: (No1) | H2O [cytosol] + N4-(acetyl-beta-D-glucosaminyl)asparagine [cytosol] + 1.0684e-06 prot_P20933 [extracellular] => aspartate [cytosol] + H+ [cytosol] + N-acetyl-beta-D-glucosaminylamine [cytosol] | several | - | AGA | -
HMR_9531No1: (No1) | 4-N-(n-acetyl-D-glucosaminyl)-protein [cytosol] + H2O [cytosol] + 0.0026703 prot_Q96IV0 [extracellular] => N-acetyl-beta-D-glucosaminylamine [cytosol] + peptide-L-aspartate [cytosol] | several | - | NGLY1 | -
arm_HMR_9532: (arm) | AKG + O2 + peptide-L-aspartate => pmet_HMR_9532 | cytosol | - | HIF1AN or ASPH | -
HMR_9532No1: (No1) | pmet_HMR_9532 [cytosol] + 3.5613e-05 prot_Q9NWT6 [extracellular] => CO2 [cytosol] + peptide-3-hydroxy-L-aspartate [cytosol] + succinate [cytosol] | several | - | HIF1AN | -
HMR_9532No2: (No2) | pmet_HMR_9532 [cytosol] + 0.0087627 prot_Q12797 [extracellular] => CO2 [cytosol] + peptide-3-hydroxy-L-aspartate [cytosol] + succinate [cytosol] | several | - | ASPH | -
HMR_9534No1: (No1) | (indol-3-yl)acetamide [cytosol] + H2O [cytosol] + 3.0864e-05 prot_Q6GMR7 [extracellular] => H+ [cytosol] + indoleacetate [cytosol] + NH3 [cytosol] | several | - | FAAH2 | -
arm_HMR_9536: (arm) | H2O + sn-glycero-3-phospho-1-inositol => pmet_HMR_9536 | cytosol | - | GDPD2 or ANXA3 | -
HMR_9536No1: (No1) | pmet_HMR_9536 [cytosol] + 6.3131e-08 prot_Q9HCC8 [extracellular] => glycerol [cytosol] + H+ [cytosol] + inositol-1-phosphate [cytosol] | several | - | GDPD2 | -
HMR_9536No2: (No2) | pmet_HMR_9536 [cytosol] + 6.3131e-08 prot_P12429 [extracellular] => glycerol [cytosol] + H+ [cytosol] + inositol-1-phosphate [cytosol] | several | - | ANXA3 | -
HMR_9537No1: (No1) | H2O [cytosol] + sn-glycero-3-phospho-1-inositol [cytosol] + 6.3131e-08 prot_Q9NZC3 [extracellular] => H+ [cytosol] + inositol [cytosol] + sn-glycerol-3-phosphate [cytosol] | several | - | GDE1 | -
HMR_9543No1: (No1) | L-glutaminyl-peptide [cytosol] + 1.2626e-06 prot_Q16769 [extracellular] => 5-oxoprolyl-peptide [cytosol] + NH3 [cytosol] | several | - | QPCT | -
arm_HMR_9545: (arm) | H2O + O2 + peptidyl-L-lysyl-peptide => pmet_HMR_9545 | cytosol | - | LOX or LOXL2 | -
HMR_9545No1: (No1) | pmet_HMR_9545 [cytosol] + 0.00010684 prot_P28300 [extracellular] => H2O2 [cytosol] + NH3 [cytosol] + peptidyl-allysyl-peptide [cytosol] | several | - | LOX | -
HMR_9545No2: (No2) | pmet_HMR_9545 [cytosol] + 0.00010684 prot_Q9Y4K0 [extracellular] => H2O2 [cytosol] + NH3 [cytosol] + peptidyl-allysyl-peptide [cytosol] | several | - | LOXL2 | -
HMR_9551No1: (No1) | formyl-L-methionyl-peptide [cytosol] + H2O [cytosol] + 0.00012626 prot_Q9HBH1 [extracellular] => formate [cytosol] + H+ [cytosol] + methionyl-peptide [cytosol] | several | - | PDF | -
arm_HMR_9552: (arm) | diphospho-myo-inositol-polyphosphate + H2O => pmet_HMR_9552 | cytosol | - | NUDT10 or NUDT4 or NUDT11 or NUDT3 | -
HMR_9552No1: (No1) | 0.00034722 prot_Q8NFP7 [extracellular] + pmet_HMR_9552 [cytosol] => myo-inositol-polyphosphate [cytosol] + Pi [cytosol] | several | - | NUDT10 | -
HMR_9552No2: (No2) | 1.1574e-06 prot_Q9NZJ9 [extracellular] + pmet_HMR_9552 [cytosol] => myo-inositol-polyphosphate [cytosol] + Pi [cytosol] | several | - | NUDT4 | -
HMR_9552No3: (No3) | 0.00034722 prot_Q96G61 [extracellular] + pmet_HMR_9552 [cytosol] => myo-inositol-polyphosphate [cytosol] + Pi [cytosol] | several | - | NUDT11 | -
HMR_9552No4: (No4) | 1.1574e-06 prot_O95989 [extracellular] + pmet_HMR_9552 [cytosol] => myo-inositol-polyphosphate [cytosol] + Pi [cytosol] | several | - | NUDT3 | -
arm_HMR_9553: (arm) | AKG + H+ + O2 + procollagen-L-lysine => pmet_HMR_9553 | cytosol | - | PLOD1 or PLOD3 or PLOD2 | -
HMR_9553No1: (No1) | 0.00010684 prot_Q02809 [extracellular] + pmet_HMR_9553 [cytosol] => CO2 [cytosol] + L-hydroxylysine [cytosol] + succinate [cytosol] | several | - | PLOD1 | -
HMR_9801No1: (No1) | GTP [cytosol] + L-hydroxylysine [cytosol] + 0.00019984 prot_A2RU49 [extracellular] => GDP [cytosol] + 5-Phosphonooxy-L-lysine [cytosol] | several | - | HYKK | -
HMR_9807No1: (No1) | H2O [cytosol] + 5-Phosphonooxy-L-lysine [cytosol] + 0.0086806 prot_Q8IUZ5 [extracellular] => 2-aminoadipate 6-semialdehyde [cytosol] + H+ [cytosol] + NH3 [cytosol] + Pi [cytosol] | several | - | PHYKPL | -
HMR_9801_REVNo1: (reversible) (No1) | GDP [cytosol] + 5-Phosphonooxy-L-lysine [cytosol] + 2.5253e-06 prot_A2RU49 [extracellular] => GTP [cytosol] + L-hydroxylysine [cytosol] | several | - | HYKK | -
HMR_9553No2: (No2) | 0.00010684 prot_O60568 [extracellular] + pmet_HMR_9553 [cytosol] => CO2 [cytosol] + L-hydroxylysine [cytosol] + succinate [cytosol] | several | - | PLOD3 | -
HMR_9553No3: (No3) | 0.00010684 prot_O00469 [extracellular] + pmet_HMR_9553 [cytosol] => CO2 [cytosol] + L-hydroxylysine [cytosol] + succinate [cytosol] | several | - | PLOD2 | -
HMR_9554No1: (No1) | 3-(acyloxy)acyl group of bacterial toxin [cytosol] + 2 H2O [cytosol] + 0.00020612 prot_P28039 [extracellular] => 3-hydroxyacyl group of bacterial toxin [cytosol] + 2 fatty acid-LD-TG1 pool [cytosol] | several | - | AOAH | -
HMR_9556No1: (No1) | H2O + lactose-6-phosphate + 1.6276e-06 prot_P09848 + 1.6276e-06 prot_P16278 + 1.6276e-06 prot_Q6UWU2 + 1.6276e-06 prot_Q6ZT21 => lactose + Pi | extracellular | - | LCT and GLB1L and GLB1 and TMPPE | -
HMR_9557No1: (No1) | H+ [mitochondria] + N-acetyl-L-glutamate-5-phosphate [mitochondria] + NADPH [mitochondria] + 3.1271e-06 prot_P54886 [extracellular] => N-acetyl-L-glutamate 5-semialdehyde [mitochondria] + NADP+ [mitochondria] + Pi [mitochondria] | several | - | ALDH18A1 | -
HMR_9558No1: (No1) | 2-phosphoglycolate [cytosol] + H2O [cytosol] + 1.0767e-06 prot_A6NDG6 [extracellular] => glycolate [cytosol] + Pi [cytosol] | several | - | PGP | -
arm_HMR_9559: (arm) | CTP + H+ + N-trimethyl-2-aminoethylphosphonate => pmet_HMR_9559 | cytosol | - | PCYT1B or PCYT1A | -
HMR_9559No1: (No1) | 8.3417e-06 prot_Q9Y5K3 [extracellular] + pmet_HMR_9559 [cytosol] => CMP-N-trimethyl-2-aminoethylphosphonate [cytosol] + PPi [cytosol] | several | - | PCYT1B | -
HMR_9559No2: (No2) | 8.3417e-06 prot_P49585 [extracellular] + pmet_HMR_9559 [cytosol] => CMP-N-trimethyl-2-aminoethylphosphonate [cytosol] + PPi [cytosol] | several | - | PCYT1A | -
HMR_9560No1: (No1) | 2-aminoethylphosphonate [cytosol] + CTP [cytosol] + H+ [cytosol] + 0.0011111 prot_Q99447 [extracellular] => CMP-2-aminoethylphosphonate [cytosol] + PPi [cytosol] | several | - | PCYT2 | -
arm_HMR_9562: (arm) | N-methylputrescine + O2 => pmet_HMR_9562 | cytosol | - | AOC1 or AOC3 or AOC2 | -
HMR_9562No1: (No1) | 6.9444e-05 prot_P19801 [extracellular] + pmet_HMR_9562 [cytosol] => 1-methylpyrrolinium [cytosol] + H+ [cytosol] + H2O2 [cytosol] + NH3 [cytosol] | several | - | AOC1 | -
HMR_9562No2: (No2) | 2.5253e-06 prot_Q16853 [extracellular] + pmet_HMR_9562 [cytosol] => 1-methylpyrrolinium [cytosol] + H+ [cytosol] + H2O2 [cytosol] + NH3 [cytosol] | several | - | AOC3 | -
HMR_9562No3: (No3) | 2.5253e-06 prot_O75106 [extracellular] + pmet_HMR_9562 [cytosol] => 1-methylpyrrolinium [cytosol] + H+ [cytosol] + H2O2 [cytosol] + NH3 [cytosol] | several | - | AOC2 | -
arm_HMR_9563: (arm) | H2O + NAD+ + perillyl aldehyde => pmet_HMR_9563 | cytosol | - | ALDH3A2 or ALDH2 or ALDH1B1 or ALDH9A1 or ALDH7A1 | -
HMR_9563No1: (No1) | 7.9365e-05 prot_P51648 [extracellular] + pmet_HMR_9563 [cytosol] => 2 H+ [cytosol] + NADH [cytosol] + perillic acid [cytosol] | several | - | ALDH3A2 | -
HMR_9563No2: (No2) | 7.9365e-05 prot_P05091 [extracellular] + pmet_HMR_9563 [cytosol] => 2 H+ [cytosol] + NADH [cytosol] + perillic acid [cytosol] | several | - | ALDH2 | -
HMR_9563No3: (No3) | 7.9365e-05 prot_P30837 [extracellular] + pmet_HMR_9563 [cytosol] => 2 H+ [cytosol] + NADH [cytosol] + perillic acid [cytosol] | several | - | ALDH1B1 | -
HMR_9563No4: (No4) | 7.9365e-05 prot_P49189 [extracellular] + pmet_HMR_9563 [cytosol] => 2 H+ [cytosol] + NADH [cytosol] + perillic acid [cytosol] | several | - | ALDH9A1 | -
HMR_9563No5: (No5) | 7.9365e-05 prot_P49419 [extracellular] + pmet_HMR_9563 [cytosol] => 2 H+ [cytosol] + NADH [cytosol] + perillic acid [cytosol] | several | - | ALDH7A1 | -
arm_HMR_9564: (arm) | H2O + NAD+ + perillyl aldehyde => pmet_HMR_9564 | mitochondria | - | ALDH2 or ALDH1B1 or ALDH7A1 | -
HMR_9564No1: (No1) | 7.9365e-05 prot_P05091 [extracellular] + pmet_HMR_9564 [mitochondria] => 2 H+ [mitochondria] + NADH [mitochondria] + perillic acid [mitochondria] | several | - | ALDH2 | -
HMR_9564No2: (No2) | 7.9365e-05 prot_P30837 [extracellular] + pmet_HMR_9564 [mitochondria] => 2 H+ [mitochondria] + NADH [mitochondria] + perillic acid [mitochondria] | several | - | ALDH1B1 | -
HMR_9564No3: (No3) | 7.9365e-05 prot_P49419 [extracellular] + pmet_HMR_9564 [mitochondria] => 2 H+ [mitochondria] + NADH [mitochondria] + perillic acid [mitochondria] | several | - | ALDH7A1 | -
HMR_9565No1: (No1) | H2O [mitochondria] + trans-2-methyl-5-isopropylhexa-2,5-dienoyl-CoA [mitochondria] + 4.085e-05 prot_Q13825 [extracellular] => 3-hydroxy-2,6-dimethyl-5-methylene-heptanoyl-CoA [mitochondria] | several | - | AUH | -
arm_HMR_9566: (arm) | H2O + trans-2-methyl-5-isopropylhexa-2,5-dienoyl-CoA => pmet_HMR_9566 | peroxisome | - | ECH1 or EHHADH or ENSG00000282853 | -
HMR_9566No1: (No1) | 5.6805e-08 prot_Q13011 [extracellular] + pmet_HMR_9566 [peroxisome] => 3-hydroxy-2,6-dimethyl-5-methylene-heptanoyl-CoA [peroxisome] | several | - | ECH1 | -
HMR_9566No2: (No2) | 1.5288e-07 prot_Q08426 [extracellular] + pmet_HMR_9566 [peroxisome] => 3-hydroxy-2,6-dimethyl-5-methylene-heptanoyl-CoA [peroxisome] | several | - | EHHADH | -
HMR_9567No1: (No1) | cis-2-methyl-5-isopropylhexa-2,5-dienoyl-CoA [mitochondria] + H2O [mitochondria] + 4.085e-05 prot_Q13825 [extracellular] => 3-hydroxy-2,6-dimethyl-5-methylene-heptanoyl-CoA [mitochondria] | several | - | AUH | -
arm_HMR_9568: (arm) | cis-2-methyl-5-isopropylhexa-2,5-dienoyl-CoA + H2O => pmet_HMR_9568 | peroxisome | - | ECH1 or EHHADH or ENSG00000282853 | -
HMR_9568No1: (No1) | 5.6805e-08 prot_Q13011 [extracellular] + pmet_HMR_9568 [peroxisome] => 3-hydroxy-2,6-dimethyl-5-methylene-heptanoyl-CoA [peroxisome] | several | - | ECH1 | -
HMR_9568No2: (No2) | 1.5288e-07 prot_Q08426 [extracellular] + pmet_HMR_9568 [peroxisome] => 3-hydroxy-2,6-dimethyl-5-methylene-heptanoyl-CoA [peroxisome] | several | - | EHHADH | -
HMR_9570No1: (No1) | H2O [cytosol] + P1,P4-bis(5-adenosyl)-tetraphosphate [cytosol] + 1.6693e-05 prot_P50583 [extracellular] => AMP [cytosol] + ATP [cytosol] + 2 H+ [cytosol] | several | - | NUDT2 | -
arm_HMR_9571: (arm) | gamma-glutamyl-beta-cyanoalanine + H2O => pmet_HMR_9571 | extracellular | - | GGT5 or GGT1 or GGTLC2 or GGT7 or ENSG00000133475 or GGT6 or GGTLC3 | -
HMR_9571No1: (No1) | 2.4155e-07 prot_P36269 + pmet_HMR_9571 => glutamate + H+ + L-3-cyanoalanine | extracellular | - | GGT5 | -
arm_HMR_9572: (arm) | glutamate + 2 H+ + L-3-cyanoalanine => pmet_HMR_9572 | extracellular | - | GGT5 or GGT1 or GGTLC2 or GGT7 or ENSG00000133475 or GGT6 or GGTLC3 | -
HMR_9572No1: (No1) | 2.4155e-07 prot_P36269 + pmet_HMR_9572 => CO2 + gamma-glutamyl-3-aminopropiononitrile + H2O | extracellular | - | GGT5 | -
HMR_9572No2: (No2) | 2.4155e-07 prot_P19440 + pmet_HMR_9572 => CO2 + gamma-glutamyl-3-aminopropiononitrile + H2O | extracellular | - | GGT1 | -
HMR_9572No3: (No3) | 2.4155e-07 prot_Q14390 + pmet_HMR_9572 => CO2 + gamma-glutamyl-3-aminopropiononitrile + H2O | extracellular | - | GGTLC2 | -
HMR_9572No4: (No4) | 2.4155e-07 prot_Q9UJ14 + pmet_HMR_9572 => CO2 + gamma-glutamyl-3-aminopropiononitrile + H2O | extracellular | - | GGT7 | -
HMR_9572No5: (No5) | 2.4155e-07 prot_P36268 + pmet_HMR_9572 => CO2 + gamma-glutamyl-3-aminopropiononitrile + H2O | extracellular | - | ENSG00000133475 | -
HMR_9572No6: (No6) | 2.4155e-07 prot_Q6P531 + pmet_HMR_9572 => CO2 + gamma-glutamyl-3-aminopropiononitrile + H2O | extracellular | - | GGT6 | -
HMR_9572No7: (No7) | 2.4155e-07 prot_B5MD39 + pmet_HMR_9572 => CO2 + gamma-glutamyl-3-aminopropiononitrile + H2O | extracellular | - | GGTLC3 | -
HMR_9571No2: (No2) | 2.4155e-07 prot_P19440 + pmet_HMR_9571 => glutamate + H+ + L-3-cyanoalanine | extracellular | - | GGT1 | -
HMR_9571No3: (No3) | 2.4155e-07 prot_Q14390 + pmet_HMR_9571 => glutamate + H+ + L-3-cyanoalanine | extracellular | - | GGTLC2 | -
HMR_9571No4: (No4) | 2.4155e-07 prot_Q9UJ14 + pmet_HMR_9571 => glutamate + H+ + L-3-cyanoalanine | extracellular | - | GGT7 | -
HMR_9571No5: (No5) | 2.4155e-07 prot_P36268 + pmet_HMR_9571 => glutamate + H+ + L-3-cyanoalanine | extracellular | - | ENSG00000133475 | -
HMR_9571No6: (No6) | 2.4155e-07 prot_Q6P531 + pmet_HMR_9571 => glutamate + H+ + L-3-cyanoalanine | extracellular | - | GGT6 | -
HMR_9571No7: (No7) | 2.4155e-07 prot_B5MD39 + pmet_HMR_9571 => glutamate + H+ + L-3-cyanoalanine | extracellular | - | GGTLC3 | -
arm_HMR_9573: (arm) | 4-hydroxy-all-trans-retinyl-acetate + UDP-glucuronate => pmet_HMR_9573 | cytosol | - | UGT2B10 or UGT2A3 or UGT2B28 or UGT3A1 or UGT2B4 or UGT1A6 or UGT3A2 or UGT2B7 or UGT2A1 or UGT2B15 or UGT2B17 or UGT2B11 or UGT1A5 or UGT1A9 or UGT1A1 or ENSG00000242366 or UGT1A10 or UGT1A3 or UGT1A7 or UGT1A4 | -
HMR_9573No1: (No1) | 1.9399e-07 prot_P36537 [extracellular] + pmet_HMR_9573 [cytosol] => H+ [cytosol] + rac-4-hydroxy-4-O-(beta-D-glucuronide)-all-trans-retinyl-acetate [cytosol] + UDP [cytosol] | several | - | UGT2B10 | -
HMR_9573No2: (No2) | 1.9399e-07 prot_Q6UWM9 [extracellular] + pmet_HMR_9573 [cytosol] => H+ [cytosol] + rac-4-hydroxy-4-O-(beta-D-glucuronide)-all-trans-retinyl-acetate [cytosol] + UDP [cytosol] | several | - | UGT2A3 | -
HMR_9573No3: (No3) | 1.9399e-07 prot_Q9BY64 [extracellular] + pmet_HMR_9573 [cytosol] => H+ [cytosol] + rac-4-hydroxy-4-O-(beta-D-glucuronide)-all-trans-retinyl-acetate [cytosol] + UDP [cytosol] | several | - | UGT2B28 | -
HMR_9573No4: (No4) | 1.9399e-07 prot_Q6NUS8 [extracellular] + pmet_HMR_9573 [cytosol] => H+ [cytosol] + rac-4-hydroxy-4-O-(beta-D-glucuronide)-all-trans-retinyl-acetate [cytosol] + UDP [cytosol] | several | - | UGT3A1 | -
HMR_9573No5: (No5) | 1.9399e-07 prot_P06133 [extracellular] + pmet_HMR_9573 [cytosol] => H+ [cytosol] + rac-4-hydroxy-4-O-(beta-D-glucuronide)-all-trans-retinyl-acetate [cytosol] + UDP [cytosol] | several | - | UGT2B4 | -
HMR_9573No6: (No6) | 1.9399e-07 prot_P19224 [extracellular] + pmet_HMR_9573 [cytosol] => H+ [cytosol] + rac-4-hydroxy-4-O-(beta-D-glucuronide)-all-trans-retinyl-acetate [cytosol] + UDP [cytosol] | several | - | UGT1A6 | -
HMR_9573No7: (No7) | 1.9399e-07 prot_Q3SY77 [extracellular] + pmet_HMR_9573 [cytosol] => H+ [cytosol] + rac-4-hydroxy-4-O-(beta-D-glucuronide)-all-trans-retinyl-acetate [cytosol] + UDP [cytosol] | several | - | UGT3A2 | -
HMR_9573No8: (No8) | 1.9399e-07 prot_P16662 [extracellular] + pmet_HMR_9573 [cytosol] => H+ [cytosol] + rac-4-hydroxy-4-O-(beta-D-glucuronide)-all-trans-retinyl-acetate [cytosol] + UDP [cytosol] | several | - | UGT2B7 | -
HMR_9573No9: (No9) | 1.9399e-07 prot_Q9Y4X1 [extracellular] + pmet_HMR_9573 [cytosol] => H+ [cytosol] + rac-4-hydroxy-4-O-(beta-D-glucuronide)-all-trans-retinyl-acetate [cytosol] + UDP [cytosol] | several | - | UGT2A1 | -
HMR_9573No10: (No10) | 1.9399e-07 prot_P54855 [extracellular] + pmet_HMR_9573 [cytosol] => H+ [cytosol] + rac-4-hydroxy-4-O-(beta-D-glucuronide)-all-trans-retinyl-acetate [cytosol] + UDP [cytosol] | several | - | UGT2B15 | -
HMR_9573No11: (No11) | 1.9399e-07 prot_O75795 [extracellular] + pmet_HMR_9573 [cytosol] => H+ [cytosol] + rac-4-hydroxy-4-O-(beta-D-glucuronide)-all-trans-retinyl-acetate [cytosol] + UDP [cytosol] | several | - | UGT2B17 | -
HMR_9573No12: (No12) | 1.9399e-07 prot_O75310 [extracellular] + pmet_HMR_9573 [cytosol] => H+ [cytosol] + rac-4-hydroxy-4-O-(beta-D-glucuronide)-all-trans-retinyl-acetate [cytosol] + UDP [cytosol] | several | - | UGT2B11 | -
HMR_9573No13: (No13) | 1.9399e-07 prot_P35504 [extracellular] + pmet_HMR_9573 [cytosol] => H+ [cytosol] + rac-4-hydroxy-4-O-(beta-D-glucuronide)-all-trans-retinyl-acetate [cytosol] + UDP [cytosol] | several | - | UGT1A5 | -
HMR_9573No14: (No14) | 1.9399e-07 prot_O60656 [extracellular] + pmet_HMR_9573 [cytosol] => H+ [cytosol] + rac-4-hydroxy-4-O-(beta-D-glucuronide)-all-trans-retinyl-acetate [cytosol] + UDP [cytosol] | several | - | UGT1A9 | -
HMR_9573No15: (No15) | 1.9399e-07 prot_P22309 [extracellular] + pmet_HMR_9573 [cytosol] => H+ [cytosol] + rac-4-hydroxy-4-O-(beta-D-glucuronide)-all-trans-retinyl-acetate [cytosol] + UDP [cytosol] | several | - | UGT1A1 | -
HMR_9573No16: (No16) | 1.9399e-07 prot_Q9HAW9 [extracellular] + pmet_HMR_9573 [cytosol] => H+ [cytosol] + rac-4-hydroxy-4-O-(beta-D-glucuronide)-all-trans-retinyl-acetate [cytosol] + UDP [cytosol] | several | - | ENSG00000242366 | -
HMR_9573No17: (No17) | 1.9399e-07 prot_Q9HAW8 [extracellular] + pmet_HMR_9573 [cytosol] => H+ [cytosol] + rac-4-hydroxy-4-O-(beta-D-glucuronide)-all-trans-retinyl-acetate [cytosol] + UDP [cytosol] | several | - | UGT1A10 | -
HMR_9573No18: (No18) | 1.9399e-07 prot_P35503 [extracellular] + pmet_HMR_9573 [cytosol] => H+ [cytosol] + rac-4-hydroxy-4-O-(beta-D-glucuronide)-all-trans-retinyl-acetate [cytosol] + UDP [cytosol] | several | - | UGT1A3 | -
HMR_9573No19: (No19) | 1.9399e-07 prot_Q9HAW7 [extracellular] + pmet_HMR_9573 [cytosol] => H+ [cytosol] + rac-4-hydroxy-4-O-(beta-D-glucuronide)-all-trans-retinyl-acetate [cytosol] + UDP [cytosol] | several | - | UGT1A7 | -
HMR_9573No20: (No20) | 1.9399e-07 prot_P22310 [extracellular] + pmet_HMR_9573 [cytosol] => H+ [cytosol] + rac-4-hydroxy-4-O-(beta-D-glucuronide)-all-trans-retinyl-acetate [cytosol] + UDP [cytosol] | several | - | UGT1A4 | -
arm_HMR_9574: (arm) | 4-hydroxy-all-trans-retinyl-acetate + UDP-glucuronate => pmet_HMR_9574 | endoplasmic reticulum | - | UGT2B10 or UGT2A3 or UGT2B28 or UGT3A1 or UGT2B4 or UGT1A6 or UGT3A2 or UGT2B7 or UGT2A1 or UGT2B15 or UGT2B17 or UGT2B11 or UGT1A5 or UGT1A9 or UGT1A1 or ENSG00000242366 or UGT1A10 or UGT1A3 or UGT1A7 or UGT1A4 | -
HMR_9574No1: (No1) | 1.9399e-07 prot_P36537 [extracellular] + pmet_HMR_9574 [endoplasmic reticulum] => H+ [endoplasmic reticulum] + rac-4-hydroxy-4-O-(beta-D-glucuronide)-all-trans-retinyl-acetate [endoplasmic reticulum] + UDP [endoplasmic reticulum] | several | - | UGT2B10 | -
HMR_9574No2: (No2) | 1.9399e-07 prot_Q6UWM9 [extracellular] + pmet_HMR_9574 [endoplasmic reticulum] => H+ [endoplasmic reticulum] + rac-4-hydroxy-4-O-(beta-D-glucuronide)-all-trans-retinyl-acetate [endoplasmic reticulum] + UDP [endoplasmic reticulum] | several | - | UGT2A3 | -
HMR_9574No3: (No3) | 1.9399e-07 prot_Q9BY64 [extracellular] + pmet_HMR_9574 [endoplasmic reticulum] => H+ [endoplasmic reticulum] + rac-4-hydroxy-4-O-(beta-D-glucuronide)-all-trans-retinyl-acetate [endoplasmic reticulum] + UDP [endoplasmic reticulum] | several | - | UGT2B28 | -
HMR_9574No4: (No4) | 1.9399e-07 prot_Q6NUS8 [extracellular] + pmet_HMR_9574 [endoplasmic reticulum] => H+ [endoplasmic reticulum] + rac-4-hydroxy-4-O-(beta-D-glucuronide)-all-trans-retinyl-acetate [endoplasmic reticulum] + UDP [endoplasmic reticulum] | several | - | UGT3A1 | -
HMR_9574No5: (No5) | 1.9399e-07 prot_P06133 [extracellular] + pmet_HMR_9574 [endoplasmic reticulum] => H+ [endoplasmic reticulum] + rac-4-hydroxy-4-O-(beta-D-glucuronide)-all-trans-retinyl-acetate [endoplasmic reticulum] + UDP [endoplasmic reticulum] | several | - | UGT2B4 | -
HMR_9574No6: (No6) | 1.9399e-07 prot_P19224 [extracellular] + pmet_HMR_9574 [endoplasmic reticulum] => H+ [endoplasmic reticulum] + rac-4-hydroxy-4-O-(beta-D-glucuronide)-all-trans-retinyl-acetate [endoplasmic reticulum] + UDP [endoplasmic reticulum] | several | - | UGT1A6 | -
HMR_9574No7: (No7) | 1.9399e-07 prot_Q3SY77 [extracellular] + pmet_HMR_9574 [endoplasmic reticulum] => H+ [endoplasmic reticulum] + rac-4-hydroxy-4-O-(beta-D-glucuronide)-all-trans-retinyl-acetate [endoplasmic reticulum] + UDP [endoplasmic reticulum] | several | - | UGT3A2 | -
HMR_9574No8: (No8) | 1.9399e-07 prot_P16662 [extracellular] + pmet_HMR_9574 [endoplasmic reticulum] => H+ [endoplasmic reticulum] + rac-4-hydroxy-4-O-(beta-D-glucuronide)-all-trans-retinyl-acetate [endoplasmic reticulum] + UDP [endoplasmic reticulum] | several | - | UGT2B7 | -
HMR_9574No9: (No9) | 1.9399e-07 prot_Q9Y4X1 [extracellular] + pmet_HMR_9574 [endoplasmic reticulum] => H+ [endoplasmic reticulum] + rac-4-hydroxy-4-O-(beta-D-glucuronide)-all-trans-retinyl-acetate [endoplasmic reticulum] + UDP [endoplasmic reticulum] | several | - | UGT2A1 | -
HMR_9574No10: (No10) | 1.9399e-07 prot_P54855 [extracellular] + pmet_HMR_9574 [endoplasmic reticulum] => H+ [endoplasmic reticulum] + rac-4-hydroxy-4-O-(beta-D-glucuronide)-all-trans-retinyl-acetate [endoplasmic reticulum] + UDP [endoplasmic reticulum] | several | - | UGT2B15 | -
HMR_9574No11: (No11) | 1.9399e-07 prot_O75795 [extracellular] + pmet_HMR_9574 [endoplasmic reticulum] => H+ [endoplasmic reticulum] + rac-4-hydroxy-4-O-(beta-D-glucuronide)-all-trans-retinyl-acetate [endoplasmic reticulum] + UDP [endoplasmic reticulum] | several | - | UGT2B17 | -
HMR_9574No12: (No12) | 1.9399e-07 prot_O75310 [extracellular] + pmet_HMR_9574 [endoplasmic reticulum] => H+ [endoplasmic reticulum] + rac-4-hydroxy-4-O-(beta-D-glucuronide)-all-trans-retinyl-acetate [endoplasmic reticulum] + UDP [endoplasmic reticulum] | several | - | UGT2B11 | -
HMR_9574No13: (No13) | 1.9399e-07 prot_P35504 [extracellular] + pmet_HMR_9574 [endoplasmic reticulum] => H+ [endoplasmic reticulum] + rac-4-hydroxy-4-O-(beta-D-glucuronide)-all-trans-retinyl-acetate [endoplasmic reticulum] + UDP [endoplasmic reticulum] | several | - | UGT1A5 | -
HMR_9574No14: (No14) | 1.9399e-07 prot_O60656 [extracellular] + pmet_HMR_9574 [endoplasmic reticulum] => H+ [endoplasmic reticulum] + rac-4-hydroxy-4-O-(beta-D-glucuronide)-all-trans-retinyl-acetate [endoplasmic reticulum] + UDP [endoplasmic reticulum] | several | - | UGT1A9 | -
HMR_9574No15: (No15) | 1.9399e-07 prot_P22309 [extracellular] + pmet_HMR_9574 [endoplasmic reticulum] => H+ [endoplasmic reticulum] + rac-4-hydroxy-4-O-(beta-D-glucuronide)-all-trans-retinyl-acetate [endoplasmic reticulum] + UDP [endoplasmic reticulum] | several | - | UGT1A1 | -
HMR_9574No16: (No16) | 1.9399e-07 prot_Q9HAW9 [extracellular] + pmet_HMR_9574 [endoplasmic reticulum] => H+ [endoplasmic reticulum] + rac-4-hydroxy-4-O-(beta-D-glucuronide)-all-trans-retinyl-acetate [endoplasmic reticulum] + UDP [endoplasmic reticulum] | several | - | ENSG00000242366 | -
HMR_9574No17: (No17) | 1.9399e-07 prot_Q9HAW8 [extracellular] + pmet_HMR_9574 [endoplasmic reticulum] => H+ [endoplasmic reticulum] + rac-4-hydroxy-4-O-(beta-D-glucuronide)-all-trans-retinyl-acetate [endoplasmic reticulum] + UDP [endoplasmic reticulum] | several | - | UGT1A10 | -
HMR_9574No18: (No18) | 1.9399e-07 prot_P35503 [extracellular] + pmet_HMR_9574 [endoplasmic reticulum] => H+ [endoplasmic reticulum] + rac-4-hydroxy-4-O-(beta-D-glucuronide)-all-trans-retinyl-acetate [endoplasmic reticulum] + UDP [endoplasmic reticulum] | several | - | UGT1A3 | -
HMR_9574No19: (No19) | 1.9399e-07 prot_Q9HAW7 [extracellular] + pmet_HMR_9574 [endoplasmic reticulum] => H+ [endoplasmic reticulum] + rac-4-hydroxy-4-O-(beta-D-glucuronide)-all-trans-retinyl-acetate [endoplasmic reticulum] + UDP [endoplasmic reticulum] | several | - | UGT1A7 | -
HMR_9574No20: (No20) | 1.9399e-07 prot_P22310 [extracellular] + pmet_HMR_9574 [endoplasmic reticulum] => H+ [endoplasmic reticulum] + rac-4-hydroxy-4-O-(beta-D-glucuronide)-all-trans-retinyl-acetate [endoplasmic reticulum] + UDP [endoplasmic reticulum] | several | - | UGT1A4 | -
HMR_9575No1: (No1) | 5-methyltetrahydropteroyltri-L-glutamate [cytosol] + selenohomocysteine [cytosol] + 4.1173e-05 prot_Q99707 [extracellular] => selenomethionine [cytosol] + tetrahydropteroyltri-L-glutamate [cytosol] | several | - | MTR | -
arm_HMR_9579: (arm) | ATP + protamine => pmet_HMR_9579 | cytosol | - | (RAF1 and BRAF) or (STK4 and STK3) or (TRPM7 and TRPM6) or (CSNK2A2 and CSNK2A1) or PRKAR2B or MARK4 or MAP4K3 or MAP4K5 or VRK2 or DAPK2 or TRIO or EIF2AK2 or RIOK2 or WNK1 or HIPK2 or SLK or ROCK1 or MAST4 or MAP4K4 or RPS6KA2 or MYO3B or RPS6KA6 or SPEG or MARK2 or STK10 or NUAK1 or MARK3 or PAK3 or ARAF or MKNK1 or STK17B or ULK2 or MAST2 or EIF2AK1 or AURKA or MAPKAPK5 or IRAK3 or ENSG00000093134 or MYO3A or SRPK1 or CDC7 or MAST3 or MKNK2 or VRK1 or RPS6KA5 or SGK2 or PAK5 or RIOK3 or PIM2 or STK24 or SGK3 or RIPK2 or MAP4K1 or DMPK or VRK3 or AURKC or AKT2 or MAST1 or LIMK1 or RPS6KB1 or PRKAR1A or HIPK3 or STK38 or PRP4K or CSNK1A1 or PRKAR2A or NEK11 or MAPKAPK3 or NEK4 or STK16 or PASK or AAK1 or MARK1 or AKT3 or NEK2 or RPS6KA1 or SGK1 or NEK6 or NEK9 or MASTL or CIT or RIOK1 or GTF2F1 or STK35 or WNK4 or PKMYT1 or EIF2AK4 or RIPK3 or PRKCSH or STK33 or PAK4 or LATS1 or DSTYK or DCLK1 or CSNK1G2 or IRAK2 or ROCK2 or ERN2 or STK26 or TAOK3 or SRPK2 or NEK3 or RPS6KC1 or PRPF4 or PIM1 or RIPK1 or NEK1 or ENSG00000137843 or BMP2K or TSSK4 or ULK3 or PDPK1 or MINK1 or CSNK1D or HUNK or AKT1 or MAP3K21 or CDC42BPA or MYLK4 or TLK2 or CASK or TAF1 or PSKH2 or PAK1 or ATM or CHEK1 or TAOK2 or LATS2 or CSNK1G3 or NEK7 or UHMK1 or STK32B or LRRK1 or TNIK or TTN or BUB1B or SMG1 or PINK1 or PSKH1 or KALRN or BRSK1 or TAOK1 or SIK3 or NEK8 or RPS6KA4 or TSSK3 or MAPKAPK2 or HIPK1 or STK36 or NUAK2 or SNRK or STK17A or WNK2 or MELK or STK32C or ILK or WEE1 or DAPK3 or ULK4 or MAP4K2 or MLKL or CSNK1G1 or STK32A or BUB1 or SIK2 or DCLK2 or CDC42BPG or EIF2AK3 or TP53RK or MOS or OXSR1 or BRSK2 or ATR or RPS6KB2 or ULK1 or RPS6KA3 or TSSK6 or ERN1 or GAK or AURKB or CSNK1A1L or PAK2 or LMTK1 or LIMK2 or RIPK4 or CHEK2 or IRAK1 or SRPK3 or BCR or PRKAR1B or SBK1 or LRRK2 or STK31 or PIK3R4 or WNK3 or DAPK1 or NEK5 or IRAK4 or PIM3 or TLK1 or STK39 or CDC42BPB or WHR1 or TSSK2 or ENSG00000206342 or STK38L or TSSK1B or CSNK1E or WEE2 or ENSG00000226033 or ENSG00000226257 or ENSG00000234947 or ENSG00000236250 or PRKDC or ENSG00000263042 or ENSG00000275199 or ENSG00000281877 or ENSG00000282928 or ENSG00000284096 or ENSG00000285140 or ENSG00000285379 | -
HMR_9579No1: (No1) | 1.7361 prot_P04049 [extracellular] + 1.7361 prot_P15056 [extracellular] + pmet_HMR_9579 [cytosol] => ADP [cytosol] + O-phosphoprotamine [cytosol] | several | - | RAF1 and BRAF | -
HMR_9579No2: (No2) | 1.7361 prot_Q13043 [extracellular] + 1.7361 prot_Q13188 [extracellular] + pmet_HMR_9579 [cytosol] => ADP [cytosol] + O-phosphoprotamine [cytosol] | several | - | STK4 and STK3 | -
HMR_9579No3: (No3) | 1.7361 prot_Q96QT4 [extracellular] + 1.7361 prot_Q9BX84 [extracellular] + pmet_HMR_9579 [cytosol] => ADP [cytosol] + O-phosphoprotamine [cytosol] | several | - | TRPM7 and TRPM6 | -
HMR_9579No4: (No4) | 1.7361 prot_P68400 [extracellular] + 1.7361 prot_P19784 [extracellular] + pmet_HMR_9579 [cytosol] => ADP [cytosol] + O-phosphoprotamine [cytosol] | several | - | CSNK2A2 and CSNK2A1 | -
HMR_9579No5: (No5) | 2.1368e-06 prot_P31323 [extracellular] + pmet_HMR_9579 [cytosol] => ADP [cytosol] + O-phosphoprotamine [cytosol] | several | - | PRKAR2B | -
HMR_9579No6: (No6) | 1.7361 prot_Q96L34 [extracellular] + pmet_HMR_9579 [cytosol] => ADP [cytosol] + O-phosphoprotamine [cytosol] | several | - | MARK4 | -
HMR_9579No7: (No7) | 1.7361 prot_Q8IVH8 [extracellular] + pmet_HMR_9579 [cytosol] => ADP [cytosol] + O-phosphoprotamine [cytosol] | several | - | MAP4K3 | -
HMR_9579No8: (No8) | 1.7361 prot_Q9Y4K4 [extracellular] + pmet_HMR_9579 [cytosol] => ADP [cytosol] + O-phosphoprotamine [cytosol] | several | - | MAP4K5 | -
HMR_9579No9: (No9) | 1.7361 prot_Q86Y07 [extracellular] + pmet_HMR_9579 [cytosol] => ADP [cytosol] + O-phosphoprotamine [cytosol] | several | - | VRK2 | -
HMR_9579No10: (No10) | 1.7361 prot_Q9UIK4 [extracellular] + pmet_HMR_9579 [cytosol] => ADP [cytosol] + O-phosphoprotamine [cytosol] | several | - | DAPK2 | -
HMR_9579No11: (No11) | 1.7361 prot_O75962 [extracellular] + pmet_HMR_9579 [cytosol] => ADP [cytosol] + O-phosphoprotamine [cytosol] | several | - | TRIO | -
HMR_9579No12: (No12) | 5.0505e-06 prot_P19525 [extracellular] + pmet_HMR_9579 [cytosol] => ADP [cytosol] + O-phosphoprotamine [cytosol] | several | - | EIF2AK2 | -
HMR_9579No13: (No13) | 1.7361 prot_Q9BVS4 [extracellular] + pmet_HMR_9579 [cytosol] => ADP [cytosol] + O-phosphoprotamine [cytosol] | several | - | RIOK2 | -
HMR_9579No14: (No14) | 1.7361 prot_Q9H4A3 [extracellular] + pmet_HMR_9579 [cytosol] => ADP [cytosol] + O-phosphoprotamine [cytosol] | several | - | WNK1 | -
HMR_9579No15: (No15) | 1.7361 prot_Q9H2X6 [extracellular] + pmet_HMR_9579 [cytosol] => ADP [cytosol] + O-phosphoprotamine [cytosol] | several | - | HIPK2 | -
HMR_9579No16: (No16) | 1.7361 prot_Q9H2G2 [extracellular] + pmet_HMR_9579 [cytosol] => ADP [cytosol] + O-phosphoprotamine [cytosol] | several | - | SLK | -
HMR_9579No17: (No17) | 1.7361 prot_Q13464 [extracellular] + pmet_HMR_9579 [cytosol] => ADP [cytosol] + O-phosphoprotamine [cytosol] | several | - | ROCK1 | -
HMR_9579No18: (No18) | 1.7361 prot_O15021 [extracellular] + pmet_HMR_9579 [cytosol] => ADP [cytosol] + O-phosphoprotamine [cytosol] | several | - | MAST4 | -
HMR_9579No19: (No19) | 1.7361 prot_O95819 [extracellular] + pmet_HMR_9579 [cytosol] => ADP [cytosol] + O-phosphoprotamine [cytosol] | several | - | MAP4K4 | -
HMR_9579No20: (No20) | 1.7361 prot_Q15349 [extracellular] + pmet_HMR_9579 [cytosol] => ADP [cytosol] + O-phosphoprotamine [cytosol] | several | - | RPS6KA2 | -
HMR_9579No21: (No21) | 1.7361 prot_Q8WXR4 [extracellular] + pmet_HMR_9579 [cytosol] => ADP [cytosol] + O-phosphoprotamine [cytosol] | several | - | MYO3B | -
HMR_9579No22: (No22) | 1.7361 prot_Q9UK32 [extracellular] + pmet_HMR_9579 [cytosol] => ADP [cytosol] + O-phosphoprotamine [cytosol] | several | - | RPS6KA6 | -
HMR_9579No23: (No23) | 1.7361 prot_Q15772 [extracellular] + pmet_HMR_9579 [cytosol] => ADP [cytosol] + O-phosphoprotamine [cytosol] | several | - | SPEG | -
HMR_9579No24: (No24) | 1.7361 prot_Q7KZI7 [extracellular] + pmet_HMR_9579 [cytosol] => ADP [cytosol] + O-phosphoprotamine [cytosol] | several | - | MARK2 | -
HMR_9579No25: (No25) | 1.7361 prot_O94804 [extracellular] + pmet_HMR_9579 [cytosol] => ADP [cytosol] + O-phosphoprotamine [cytosol] | several | - | STK10 | -
HMR_9579No26: (No26) | 1.7361 prot_O60285 [extracellular] + pmet_HMR_9579 [cytosol] => ADP [cytosol] + O-phosphoprotamine [cytosol] | several | - | NUAK1 | -
HMR_9579No27: (No27) | 1.7361 prot_P27448 [extracellular] + pmet_HMR_9579 [cytosol] => ADP [cytosol] + O-phosphoprotamine [cytosol] | several | - | MARK3 | -
HMR_9579No28: (No28) | 1.7361 prot_O75914 [extracellular] + pmet_HMR_9579 [cytosol] => ADP [cytosol] + O-phosphoprotamine [cytosol] | several | - | PAK3 | -
HMR_9579No29: (No29) | 1.7361 prot_P10398 [extracellular] + pmet_HMR_9579 [cytosol] => ADP [cytosol] + O-phosphoprotamine [cytosol] | several | - | ARAF | -
HMR_9579No30: (No30) | 1.7361 prot_Q9BUB5 [extracellular] + pmet_HMR_9579 [cytosol] => ADP [cytosol] + O-phosphoprotamine [cytosol] | several | - | MKNK1 | -
HMR_9579No31: (No31) | 1.7361 prot_O94768 [extracellular] + pmet_HMR_9579 [cytosol] => ADP [cytosol] + O-phosphoprotamine [cytosol] | several | - | STK17B | -
HMR_9579No32: (No32) | 1.7361 prot_Q8IYT8 [extracellular] + pmet_HMR_9579 [cytosol] => ADP [cytosol] + O-phosphoprotamine [cytosol] | several | - | ULK2 | -